One subsystem of Path2Models BMID000000140529, a genome-scale metabolic model of Nitrosomonas sp. AL212: 3 reactions and 4 genes.
The model assigns no subsystems; reactions are grouped by the KEGG pathway of their KEGG reaction, so a group may be only a fragment of its pathway. Arrows are two-way because the pipeline did not curate directions.

1. 5,10-Methylenetetrahydrofolate:glycine hydroxymethyltransferase, EC 2.1.2.1
   (6R)-5,10-methylenetetrahydrofolate + H2O + glycine <-> L-serine + (6S)-5,6,7,8-tetrahydrofolate  (intracellular)
   Genes: NAL212_2908 or NAL212_1914 or MetaCyc_GHZ8_2785_MONOMER

2. (5-Glutamyl)-peptide:amino-acid 5-glutamyltransferase, EC 2.3.2.2
   H2O + gamma-Glutamyl-beta-cyanoalanine <-> H(+) + 3-cyano-L-alaninate + L-glutamate  (intracellular)
   Genes: NAL212_1392

3. gamma-Glutamyl-beta-aminopropiononitrile amidohydrolase, EC 2.3.2.2
   H2O + gamma-glutamyl-beta-aminopropiononitrile <-> β-aminopropionitrile + L-glutamate  (intracellular)
   Genes: NAL212_1392

Subsystem: Cyanoamino acid metabolism